Nucleotide metabolism - Lentisphaerota bacterium zth2
KEGG pathway lbv01232
Organism: Lentisphaerota bacterium zth2 (Prokaryotes > Bacteria > Lentisphaerota > unclassified Lentisphaerota)
Derived from the reference map by orthology, which does not show that the pathway is active here.
Only part of this genome's gene assignments is listed here.
Class: Pathway map

Guanine ribonucleotide biosynthesis, IMP => GDP,GTP (module M00050, partly present):
Step 1: IMP => Xanthosine 5'-phosphate. IMP + NAD+ + H2O <=> Xanthosine 5'-phosphate + NADH + H+ (R01130, EC 1.1.1.205). Catalysed by IMP dehydrogenase: guaB (JYG24_09720).
Step 2: Xanthosine 5'-phosphate => GMP. ATP + Xanthosine 5'-phosphate + Ammonia <=> AMP + Diphosphate + GMP (R01230, EC 6.3.5.2). Catalysed by GMP synthase (glutamine-hydrolysing): guaA (JYG24_06055). Alternatively: ATP + Xanthosine 5'-phosphate + L-Glutamine + H2O <=> AMP + Diphosphate + GMP + L-Glutamate (R01231, EC 6.3.5.2). Catalysed by GMP synthase (glutamine-hydrolysing): guaA.
Step 3: GMP <=> GDP. ATP + GMP <=> ADP + GDP (R00332, EC 2.7.4.8). Catalysed by guanylate kinase: gmk (JYG24_10910).
Step 4: GDP <=> GTP. Reaction R00330.

Further reactions:
- dUTP => dUMP. dUTP + H2O <=> dUMP + Diphosphate (R02100, EC 3.6.1.23). Catalysed by dUTP diphosphatase: dut (JYG24_09050).
- dUMP => dTMP. 5,10-Methylenetetrahydrofolate + dUMP + NADPH + H+ <=> Tetrahydrofolate + dTMP + NADP+ (R06613, EC 2.1.1.148). Catalysed by thymidylate synthase (FAD): thyX (JYG24_04975).
- IMP => Inosine. IMP + H2O <=> Inosine + Orthophosphate (R01126, EC 3.1.3.5). Catalysed by 5'-nucleotidase: JYG24_13565.
- AMP => Adenosine. AMP + H2O <=> Adenosine + Orthophosphate (R00183, EC 3.1.3.5). Catalysed by 5'-nucleotidase: JYG24_13565.
- GMP => Guanosine. GMP + H2O <=> Guanosine + Orthophosphate (R01227, EC 3.1.3.5). Catalysed by 5'-nucleotidase: JYG24_13565.
- Hypoxanthine => IMP. IMP + Diphosphate <=> Hypoxanthine + 5-Phospho-alpha-D-ribose 1-diphosphate (R01132, EC 2.4.2.8). Catalysed by hypoxanthine phosphoribosyltransferase: hpt (JYG24_11140).
- dGTP => Deoxyguanosine. dGTP + H2O <=> Deoxyguanosine + Triphosphate (R01856, EC 3.1.5.1). Catalysed by dGTPase: dgt (JYG24_09940).
- dGMP => Deoxyguanosine. dGMP + H2O <=> Deoxyguanosine + Orthophosphate (R01968, EC 3.1.3.5). Catalysed by 5'-nucleotidase: JYG24_13565.
- Guanine => GMP. GMP + Diphosphate <=> Guanine + 5-Phospho-alpha-D-ribose 1-diphosphate (R01229, EC 2.4.2.8). Catalysed by hypoxanthine phosphoribosyltransferase: hpt.
- dGMP <=> dGDP. ATP + dGMP <=> ADP + dGDP (R02090, EC 2.7.4.8). Catalysed by guanylate kinase: gmk.
- Uracil => UMP. UMP + Diphosphate <=> Uracil + 5-Phospho-alpha-D-ribose 1-diphosphate (R00966, EC 2.4.2.9). Catalysed by uracil phosphoribosyltransferase: upp (JYG24_07130); pyrimidine operon attenuation protein / uracil phosphoribosyltransferase: pyrR (JYG24_12985).
- UMP => Uridine. UMP + H2O <=> Uridine + Orthophosphate (R00963, EC 3.1.3.5). Catalysed by 5'-nucleotidase: JYG24_13565.
- Uridine <=> Uracil. Uridine + Orthophosphate <=> Uracil + alpha-D-Ribose 1-phosphate (R01876, EC 2.4.2.3). Catalysed by uridine phosphorylase: udp (JYG24_12810).
- CMP => Cytidine. CMP + H2O <=> Cytidine + Orthophosphate (R00511, EC 3.1.3.5). Catalysed by 5'-nucleotidase: JYG24_13565.
- Cytidine => Uridine. Cytidine + H2O <=> Uridine + Ammonia (R01878, EC 3.5.4.5). Catalysed by cytidine deaminase: JYG24_05965.
- dCMP => dUMP. dCMP + H2O <=> dUMP + Ammonia (R01663, EC 3.5.4.12). Catalysed by dCMP deaminase: JYG24_01745.
- dUMP => Deoxyuridine. dUMP + H2O <=> Deoxyuridine + Orthophosphate (R02102, EC 3.1.3.5). Catalysed by 5'-nucleotidase: JYG24_13565.
- dCMP => Deoxycytidine. dCMP + H2O <=> Deoxycytidine + Orthophosphate (R01664, EC 3.1.3.5). Catalysed by 5'-nucleotidase: JYG24_13565.
- Deoxycytidine => Deoxyuridine. Deoxycytidine + H2O <=> Deoxyuridine + Ammonia (R02485, EC 3.5.4.5). Catalysed by cytidine deaminase: JYG24_05965.
- dTMP => Thymidine. dTMP + H2O <=> Thymidine + Orthophosphate (R01569, EC 3.1.3.5). Catalysed by 5'-nucleotidase: JYG24_13565.
- dTTP => dTMP. dTTP + H2O <=> dTMP + Diphosphate (R11323, EC 3.6.1.9, 3.6.1.-). Catalysed by nucleoside triphosphate diphosphatase: mazG (JYG24_04240); nucleoside triphosphate pyrophosphatase: maf (JYG24_01025).
- Xanthine => Xanthosine 5'-phosphate. Xanthosine 5'-phosphate + Diphosphate <=> Xanthine + 5-Phospho-alpha-D-ribose 1-diphosphate (R02142, EC 2.4.2.8). Catalysed by hypoxanthine phosphoribosyltransferase: hpt.
- Xanthosine 5'-phosphate => Xanthosine. Xanthosine 5'-phosphate + H2O <=> Xanthosine + Orthophosphate (R02719, EC 3.1.3.5). Catalysed by 5'-nucleotidase: JYG24_13565.
- ATP => AMP. ATP + H2O <=> AMP + Diphosphate (R00087, EC 3.6.1.9). Catalysed by nucleoside triphosphate diphosphatase: mazG.
- GTP => GMP. GTP + H2O <=> GMP + Diphosphate (R00426, EC 3.6.1.9). Catalysed by nucleoside triphosphate diphosphatase: mazG.
- UTP => UMP. UTP + H2O <=> UMP + Diphosphate (R00662, EC 3.6.1.9, 3.6.1.-). Catalysed by nucleoside triphosphate diphosphatase: mazG; nucleoside triphosphate pyrophosphatase: maf.
- CTP => CMP. CTP + H2O <=> CMP + Diphosphate (R00515, EC 3.6.1.9, 3.6.1.-). Catalysed by nucleoside triphosphate diphosphatase: mazG; nucleoside triphosphate pyrophosphatase: maf.
- XTP => Xanthosine 5'-phosphate. XTP + H2O <=> Xanthosine 5'-phosphate + Diphosphate (R02720, EC 3.6.1.66). Catalysed by XTP/dITP diphosphohydrolase: rdgB (JYG24_12965).
- dITP => 2'-Deoxyinosine 5'-phosphate. dITP + H2O <=> 2'-Deoxyinosine 5'-phosphate + Diphosphate (R03531, EC 3.6.1.66). Catalysed by XTP/dITP diphosphohydrolase: rdgB.
- 2'-Deoxyinosine 5'-phosphate => Deoxyinosine. 2'-Deoxyinosine 5'-phosphate + H2O <=> Deoxyinosine + Orthophosphate (R12958, EC 3.1.3.5). Catalysed by 5'-nucleotidase: JYG24_13565.
- dAMP => Deoxyadenosine. dAMP + H2O <=> Deoxyadenosine + Orthophosphate (R02088, EC 3.1.3.5). Catalysed by 5'-nucleotidase: JYG24_13565.
